Cardiolipin Biosynthesis CL(14:0/14:0/16:0/18:1(9Z)) (SMP0082692, PW083710)

Organism: Caenorhabditis elegans
Category: Metabolic

Description:
Cardiolipin (CL) is an important component of the inner mitochondrial membrane where it constitutes about 20% of the total lipid composition. It is essential for the optimal function of numerous enzymes that are involved in mitochondrial energy metabolism (Wikipedia). Cardiolipin biosynthesis occurs mainly in the mitochondria, but there also exists an alternative synthesis route for CDP-diacylglycerol that takes place in the endoplasmic reticulum. This second route may supplement this pathway. All membrane-localized enzymes are coloured dark green in the image. First, dihydroxyacetone phosphate (or glycerone phosphate) from glycolysis is used by the cytosolic enzyme glycerol-3-phosphate dehydrogenase [NAD(+)] to synthesize sn-glycerol 3-phosphate. Second, the mitochondrial outer membrane enzyme glycerol-3-phosphate acyltransferase esterifies an acyl-group to the sn-1 position of sn-glycerol 3-phosphate to form 1-acyl-sn-glycerol 3-phosphate (lysophosphatidic acid or LPA). Third, the enzyme 1-acyl-sn-glycerol-3-phosphate acyltransferase converts LPA into phosphatidic acid (PA or 1,2-diacyl-sn-glycerol 3-phosphate) by esterifying an acyl-group to the sn-2 position of the glycerol backbone. PA is then transferred to the inner mitochondrial membrane to continue cardiolipin synthesis. Fourth, magnesium-dependent phosphatidate cytidylyltransferase catalyzes the conversion of PA into CDP-diacylglycerol. Fifth, CDP-diacylglycerol--glycerol-3-phosphate 3-phosphatidyltransferase synthesizes phosphatidylglycerophosphate (PGP). Sixth, phosphatidylglycerophosphatase and protein-tyrosine phosphatase dephosphorylates PGP to form phosphatidylglycerol (PG). Last, cardiolipin synthase catalyzes the synthesis of cardiolipin by transferring a phosphatidyl group from a second CDP-diacylglycerol to PG.

Proteins:
Probable glycerol-3-phosphate dehydrogenase 2 (gpdh-2, P34517); Probable cardiolipin synthase (CMP-forming) (crls-1, O01916); Uncharacterized protein (F13D11.3, Q19388); CDP-diacylglycerol--glycerol-3-phosphate 3-phosphatidyltransferase (pgs-1, Q9BL79); Phosphatidate cytidylyltransferase (cdgs-1, P53439); Putative 1-acyl-sn-glycerol-3-phosphate acyltransferase acl-1 (acl-1, Q93841); Probable glycerol-3-phosphate acyltransferase, mitochondrial (acl-6, Q22949)

Metabolites:
CDP-DG(14:0/14:0); CDP-DG(16:0/18:1(9Z)); CL(14:0/14:0/16:0/18:1(9Z)); Coenzyme A; Cytidine monophosphate; Cytidine triphosphate; Dihydroxyacetone phosphate; Glycerol 3-phosphate; Hydrogen Ion; LPA(14:0/0:0); NAD; NADH; PA(14:0/14:0); PG(14:0/14:0); PGP(14:0/14:0); Phosphate; Pyrophosphate; Tetradecanoyl-CoA; Water

Steps:
1. NADH + Dihydroxyacetone phosphate + Hydrogen Ion => NAD + Glycerol 3-phosphate; catalyst: Glycerol-3-phosphate dehydrogenase [NAD(+)], cytoplasmic (gpdh-2)
2. Tetradecanoyl-CoA + Glycerol 3-phosphate => Coenzyme A + LPA(14:0/0:0); catalyst: Probable glycerol-3-phosphate acyltransferase, mitochondrial (acl-6)
3. LPA(14:0/0:0) + Tetradecanoyl-CoA => Coenzyme A + PA(14:0/14:0); catalyst: Putative 1-acyl-sn-glycerol-3-phosphate acyltransferase acl-1 (acl-1)
4. Transport: PA(14:0/14:0) [Mitochondrial Outer Membrane] => PA(14:0/14:0) [Mitochondrial Inner Membrane]
5. PA(14:0/14:0) + Cytidine triphosphate => CDP-DG(14:0/14:0) + Pyrophosphate; catalyst: Phosphatidate cytidylyltransferase (cdgs-1); EC 2.7.7.41
6. CDP-DG(14:0/14:0) + Glycerol 3-phosphate => Cytidine monophosphate + PGP(14:0/14:0); catalyst: CDP-diacylglycerol--glycerol-3-phosphate 3-phosphatidyltransferase (pgs-1); EC 2.7.8.5
7. Water + PGP(14:0/14:0) => PG(14:0/14:0) + Phosphate; catalyst: Uncharacterized protein (F13D11.3)
8. CDP-DG(16:0/18:1(9Z)) + PG(14:0/14:0) => Cytidine monophosphate + CL(14:0/14:0/16:0/18:1(9Z)); catalyst: Probable cardiolipin synthase (CMP-forming) (crls-1)

Linked pathways:
Glycolysis via Dihydroxyacetone phosphate